Glycolysis / Gluconeogenesis in Dictyoglomus turgidum DSM 6724
Subsystem of KBase model GCF_000021645.1, a genome-scale metabolic model of Dictyoglomus turgidum DSM 6724. It holds 14 reactions and 18 genes.
The model file names no subsystems; reactions are grouped by the subsystem or pathway that their identifiers have in BiGG, VMH, KEGG or MetaCyc, so a group may be only a fragment of its pathway.

1. Salicin 6-phosphate glucohydrolase (rxn03482_c0), EC 3.2.1.86
   H2O + Salicin-6P → beta-D-Glucose 6-phosphate + Saligenin  (cytosol)
   Genes: Dtur_1677

2. beta-D-Glucose 6-phosphate ketol-isomerase (rxn02380_c0), EC 5.3.1.9
   beta-D-Glucose 6-phosphate ⇌ D-fructose-6-phosphate  (cytosol)
   Genes: Dtur_1271

3. D-Glyceraldehyde-3-phosphate:NAD+ oxidoreductase(phosphorylating) (rxn00781_c0), EC 1.2.1.12, 1.2.1.59
   NAD + Phosphate + Glyceraldehyde3-phosphate ⇌ NADH + H+ + 1,3-Bisphospho-D-glycerate  (cytosol)
   Genes: Dtur_1562

4. ATP:3-phospho-D-glycerate 1-phosphotransferase (rxn01100_c0), EC 2.7.2.3
   ATP + 3-Phosphoglycerate ⇌ ADP + 1,3-Bisphospho-D-glycerate  (cytosol)
   Genes: Dtur_1131

5. 3-Phospho-D-glyceroyl phosphate phosphohydrolase (rxn01103_c0), EC 3.6.1.7
   H2O + 1,3-Bisphospho-D-glycerate → Phosphate + H+ + 3-Phosphoglycerate  (cytosol)
   Genes: Dtur_1396

6. 2-Phospho-D-glycerate 2,3-phosphomutase (rxn01106_c0), EC 5.4.2.1, 5.4.2.11, 5.4.2.12
   2-Phospho-D-glycerate ⇌ 3-Phosphoglycerate  (cytosol)
   Genes: Dtur_1597 or Dtur_0007

7. (S)-Lactate:NAD+ oxidoreductase (rxn00499_c0), EC 1.1.1.27
   NAD + L-Lactate ⇌ NADH + Pyruvate + H+  (cytosol)
   Genes: Dtur_0700

8. ATP:pyruvate 2-O-phosphotransferase (rxn00148_c0), EC 2.7.1.40
   ATP + Pyruvate ⇌ ADP + Phosphoenolpyruvate + H+  (cytosol)
   Genes: Dtur_1796

9. 2-phospho-D-glycerate hydro-lyase (phosphoenolpyruvate-forming) (rxn00459_c0), EC 4.2.1.11
   2-Phospho-D-glycerate ⇌ H2O + Phosphoenolpyruvate  (cytosol)
   Genes: Dtur_1424

10. pyruvate:thiamin diphosphate acetaldehydetransferase (decarboxylating) (rxn00011_c0), EC 1.2.4.1, 2.2.1.6, 4.1.1.1
   Pyruvate + TPP + H+ → CO2 + 2-Hydroxyethyl-ThPP  (cytosol)
   Genes: Dtur_1187 and Dtur_1188

11. D-glyceraldehyde-3-phosphate aldose-ketose-isomerase (rxn00747_c0), EC 5.3.1.1
   Glyceraldehyde3-phosphate ⇌ Glycerone-phosphate  (cytosol)
   Genes: Dtur_1133

12. Arbutin 6-phosphate glucohydrolase (rxn03481_c0), EC 3.2.1.86
   H2O + Arbutin-6P → Quinol + beta-D-Glucose 6-phosphate  (cytosol)
   Genes: Dtur_1677

13. Ethanol:NAD+ oxidoreductase (rxn00543_c0), EC 1.1.1.1, 1.1.1.71
   NAD + Ethanol ⇌ NADH + H+ + Acetaldehyde  (cytosol)
   Genes: Dtur_0630 and Dtur_0167 and Dtur_0446 and Dtur_0334

14. Acetaldehyde:NAD+ oxidoreductase (rxn00506_c0), EC 1.2.1.3, 1.2.1.5
   H2O + NAD + Acetaldehyde → NADH + Acetate + 2 H+  (cytosol)
   Genes: Dtur_0484

Genes: Dtur_1796, Dtur_1677, Dtur_1562, Dtur_0484, Dtur_1271, Dtur_0700, Dtur_1133, Dtur_1131, Dtur_1597, Dtur_0007, Dtur_1396, Dtur_0630, Dtur_0167, Dtur_0446, Dtur_0334, Dtur_1187, Dtur_1188, Dtur_1424